One subsystem of Arnold2014_WT_cold_Loopless_Cyclic_Nmin (HAHerrmann/FluxSamplingCol0Fum2), a genome-scale metabolic model of Arabidopsis thaliana: 5 reactions and 11 genes.

- Oxaloacetate + Glutamate => alpha-Ketoglutarate, 2-Oxoglutarate + Aspartate in the cytosol. Asp aminotransferase (EC 2.6.1.1), encoded by ACS12 [AT5G51690] or ACS10 [AT1G62960] or ASP4 [AT1G62800] or ASP2 [AT5G19550]. Closed in the default model.
- Glutamate + Oxaloacetate => Aspartate + alpha-Ketoglutarate, 2-Oxoglutarate in the chloroplast. Asp aminotransferase (EC 2.6.1.1), encoded by AAT [AT2G22250] or ASP5 [AT4G31990]. Closed in the default model.
- Oxaloacetate + Glutamate <=> alpha-Ketoglutarate, 2-Oxoglutarate + Aspartate in the mitochondrion. Asp aminotransferase (EC 2.6.1.1), encoded by ASP3 [AT5G11520] or ASP1 [AT2G30970].
- Oxaloacetate + Glutamate <=> alpha-Ketoglutarate, 2-Oxoglutarate + Aspartate in the peroxisome. Asp aminotransferase (EC 2.6.1.1), encoded by ASP3 [AT5G11520].
- H2O, water + Asparagine => Ammonia + Aspartate in the cytosol. Asnase_c (EC 3.5.1.1), encoded by 2*(ASPGA1 [AT5G08100]) and 2*(ASPGB1 [AT3G16150]). Closed in the default model.

Genes: ACS12, ACS10, ASP4, ASP2, AAT, ASP5, ASP3, ASP1, 2*, ASPGA1, ASPGB1

Subsystem: aspartate synthesis